One subsystem of 765963.4 (emmamglass/Bacterial_Pathogens_GENRE_Database), a genome-scale metabolic model of Helicobacter pylori PeCan4: 6 reactions and 11 genes.
The model file names no subsystems; reactions are grouped by the subsystem or pathway that their identifiers have in BiGG, VMH, KEGG or MetaCyc, so a group may be only a fragment of its pathway.
Identifiers like lok:Loa_02491 are KEGG genes, often of other species, which seem to stand in for this genome's matching genes.

1. ATP:propanoate adenyltransferase, EC 6.2.1.1, 6.2.1.17
   Propionate + ATP => Propionyladenylate + PPi  (cytosol)
   Genes: lok:Loa_02491 or hpc:HPPC_02025

2. Propionyladenylate:Coa Propionyltransferase, EC 6.2.1.1, 6.2.1.17
   CoA + Propionyladenylate <=> AMP + H+ + Propionyl-CoA  (cytosol)
   Genes: lok:Loa_02491 or hpc:HPPC_02025

3. 2-oxobutanoate:ferredoxin 2-oxidoreductase (CoA-propanoylating), EC 1.2.7.1, 1.2.7.2
   2-Oxobutyrate + CoA + 2 Oxidizedferredoxin <=> CO2 + H+ + Propionyl-CoA + 2 Reducedferredoxin  (cytosol)
   Genes: hpj:jhp_1035 or hpc:HPPC_05390 or hpc:HPPC_05400 or hpc:HPPC_05395

4. PTAALT-RXN, EC 2.3.1.-, 2.3.1.222, 2.3.1.8
   Phosphate + Propionyl-CoA <=> Propionyl phosphate + CoA  (cytosol)
   Genes: hpc:HPPC_04565 or hpv:HPV225_0925

5. ATP:propanoate phosphotransferase, EC 2.7.2.1, 2.7.2.15
   ATP + Propionate <=> ADP + Propionyl phosphate  (cytosol)
   Genes: heu:HPPN135_04465 or hpc:HPPC_04555

6. 2-Methylisocitrate Dehydratase, EC 4.2.1.99
   cis-2-Methylaconitate + H2O <=> Methylisocitrate  (cytosol)
   Genes: hpc:HPPC_03940

Genes: lok:Loa_02491, hpc:HPPC_02025, hpj:jhp_1035, hpc:HPPC_05390, hpc:HPPC_05400, hpc:HPPC_05395, hpc:HPPC_04565, hpv:HPV225_0925, hpc:HPPC_03940, heu:HPPN135_04465, hpc:HPPC_04555

Subsystem: Propanoate metabolism